One subsystem of AGORA2 Bacteroides pyogenes F0041, a genome-scale metabolic model of Bacteroides pyogenes F0041, version 2.01: 13 reactions and 11 genes.

1. ATP phosphoribosyltransferase, EC 2.4.2.17
   ATP + 5-Phospho-alpha-D-ribose 1-diphosphate => Diphosphate + 1-(5-Phosphoribosyl)-ATP  (cytosol)
   Genes: HMPREF1981_RS13955

2. phosphoribosyl-ATP pyrophosphatase, EC 3.6.1.31
   H2O + 1-(5-Phosphoribosyl)-ATP => H+ + Diphosphate + 1-(5-Phosphoribosyl)-AMP  (cytosol)
   Genes: HMPREF1981_RS10325 and HMPREF1981_RS10325

3. phosphoribosyl-AMP cyclohydrolase, EC 3.5.4.19
   H2O + 1-(5-Phosphoribosyl)-AMP => 1-(5-Phosphoribosyl)-5-[(5-phosphoribosylamino)methylideneamino]imidazole-4-carboxamide  (cytosol)
   Genes: HMPREF1981_RS10325 and HMPREF1981_RS10325

4. 1-(5-phosphoribosyl)-5-[(5-phosphoribosylamino)methylideneamino)imidazole-4-carboxamide isomerase, EC 5.3.1.16
   1-(5-Phosphoribosyl)-5-[(5-phosphoribosylamino)methylideneamino]imidazole-4-carboxamide <=> 5-[(5-phospho-1-deoxyribulos-1-ylamino)methylideneamino]-1-(5-phosphoribosyl)imidazole-4-carboxamide  (cytosol)
   Genes: HMPREF1981_RS10335

5. Imidazole-glycerol-3-phosphate synthase, EC 2.4.2.-
   L-glutamine + 5-[(5-phospho-1-deoxyribulos-1-ylamino)methylideneamino]-1-(5-phosphoribosyl)imidazole-4-carboxamide => 5-Amino-1-(5-Phospho-D-ribosyl)imidazole-4-carboxamide + D-erythro-1-(Imidazol-4-yl)glycerol 3-phosphate + L-glutamate + H+  (cytosol)
   Genes: HMPREF1981_RS10340 and HMPREF1981_RS10330

6. imidazoleglycerol-phosphate dehydratase, EC 4.2.1.19
   D-erythro-1-(Imidazol-4-yl)glycerol 3-phosphate => H2O + 3-(Imidazol-4-yl)-2-oxopropyl phosphate  (cytosol)
   Genes: HMPREF1981_RS13940

7. Histidinol-phosphate aminotransferase (EC 2.6.1.9)
   2-Oxoglutarate + L-Histidinol phosphate <=> L-glutamate + 3-(Imidazol-4-yl)-2-oxopropyl phosphate  (cytosol)
   Genes: HMPREF1981_RS13945 and unknown gene

8. histidinol-phosphatase, EC 3.1.3.15
   H2O + L-Histidinol phosphate => L-Histidinol + phosphate  (cytosol)
   Genes: HMPREF1981_RS13940

9. L-histidinol:NAD+ oxidoreductase
   L-Histidinol + NAD+ <=> H+ + L-Histidinal + NADH  (cytosol)
   Genes: HMPREF1981_RS13950

10. L-histidinal:NAD+ oxidoreductase
   H2O + L-Histidinal + NAD+ => 2 H+ + L-histidine + NADH  (cytosol)
   Genes: HMPREF1981_RS13950

11. Histidase, EC 4.3.1.3
   L-histidine => Ammonium + Urocanate  (cytosol)
   Genes: HMPREF1981_RS08795

12. Urocanase, EC 4.2.1.49
   H2O + Urocanate => 4-Imidazolone-5-propanoate  (cytosol)
   Genes: HMPREF1981_RS08775

13. Imidazolonepropionase, EC 3.5.2.7
   4-Imidazolone-5-propanoate + H2O => N-Formimidoyl-L-glutamate + H+  (cytosol)
   Genes: HMPREF1981_RS08785

Subsystem: Histidine metabolism